One subsystem of Mergem of draft translated to metanetx (mergem v1.1.0) (natJimenez/eukaryo_methods), a genome-scale metabolic model of an organism or community that the file does not name: 5 reactions and 19 genes.
The model file names no subsystems; reactions are grouped by the subsystem or pathway that their identifiers have in BiGG, VMH, KEGG or MetaCyc, so a group may be only a fragment of its pathway.

1. β-N-acetylglucosaminylglycopeptide β-1,4-galactosyltransferase
   an N-acetyl-β-D-glucosaminyl-R + UDP-α-D-galactose -> a type 2 histo-blood group antigen precursor disaccharide + H+ + UDP  (cytosol)
   Genes: gp_EGW__ZERO____EIGHT____FIVE____SIX____ONE______FOUR____SIX______ONE__ or gp_EGV__NINE____SIX____FOUR____SIX____SIX______FOUR____SIX______ONE__ or gp_EGW__ZERO____TWO____FOUR____SEVEN____FOUR______FOUR____SIX______ONE__ or gp_EGW__ZERO____TWO____FOUR____ZERO____FOUR______FOUR____SIX______ONE__ or gp_EGW__ZERO____EIGHT____SEVEN____SEVEN____FIVE______FOUR____SIX______ONE__ or gp_EGW__ONE____THREE____TWO____FOUR____EIGHT______FOUR____SIX______ONE__ or gp_EGW__ZERO____EIGHT____ONE____ZERO____EIGHT______FOUR____SIX______ONE__ or gp_EGW__ZERO____FIVE____FIVE____ZERO____NINE______FOUR____SIX______ONE__

2. N-acetyllactosaminide beta-1,3-N-acetylglucosaminyltransferase
   a type 2 histo-blood group antigen precursor disaccharide + UDP-N-acetyl-α-D-glucosamine -> an N-acetyl-β-D-glucosaminyl-(1,3)-β-D-galactosyl-(1,4)-N-acetyl-β-D-glucosaminyl-R + H+ + UDP  (cytosol)
   Genes: gp_EGV__NINE____SEVEN____FOUR____SIX____EIGHT______FOUR____SIX______ONE__ or gp_EGW__ONE____TWO____NINE____SIX____NINE______FOUR____SIX______ONE__ or gp_EGW__ZERO____ZERO____THREE____SIX____FIVE______FOUR____SIX______ONE__ or gp_EGW__ZERO____SEVEN____FOUR____SEVEN____NINE______FOUR____SIX______ONE__ or gp_EGW__ZERO____FOUR____TWO____EIGHT____ZERO______FOUR____SIX______ONE__ or gp_EGV__NINE____NINE____THREE____FOUR____ZERO______FOUR____SIX______ONE__

3. β-N-acetylglucosaminylglycopeptide β-1,4-galactosyltransferase
   UDP-α-D-galactose + an N-acetyl-β-D-glucosaminyl-(1,3)-β-D-galactosyl-(1,4)-N-acetyl-β-D-glucosaminyl-R -> an i antigen + H+ + UDP  (cytosol)
   Genes: gp_EGW__ZERO____EIGHT____FIVE____SIX____ONE______FOUR____SIX______ONE__ or gp_EGV__NINE____SIX____FOUR____SIX____SIX______FOUR____SIX______ONE__ or gp_EGW__ZERO____TWO____FOUR____SEVEN____FOUR______FOUR____SIX______ONE__ or gp_EGW__ZERO____TWO____FOUR____ZERO____FOUR______FOUR____SIX______ONE__ or gp_EGW__ZERO____EIGHT____SEVEN____SEVEN____FIVE______FOUR____SIX______ONE__ or gp_EGW__ONE____THREE____TWO____FOUR____EIGHT______FOUR____SIX______ONE__ or gp_EGW__ZERO____EIGHT____ONE____ZERO____EIGHT______FOUR____SIX______ONE__ or gp_EGW__ZERO____FIVE____FIVE____ZERO____NINE______FOUR____SIX______ONE__

4. N-acetyllactosaminide β-1,6-N-acetylglucosaminyl-transferase
   UDP-N-acetyl-α-D-glucosamine + an i antigen -> a β-D-Gal-(1→4)-β-D-GlcNAc-(1→3)-[β-D-GlcNAc-(1→6)]-β-D-Gal-(1→4)-β-D-GlcNAc-R + UDP + H+  (cytosol)
   Genes: gp_EGW__ONE____THREE____NINE____SEVEN____THREE______FOUR____SIX______ONE__ or gp_EGW__ZERO____NINE____ZERO____FOUR____EIGHT______FOUR____SIX______ONE__ or gp_EGV__NINE____NINE____NINE____ZERO____FIVE______FOUR____SIX______ONE__ or gp_EGW__ZERO____THREE____TWO____SIX____EIGHT______FOUR____SIX______ONE__ or gp_EGW__ZERO____NINE____ZERO____FOUR____NINE______FOUR____SIX______ONE__

5. beta-N-acetylglucosaminylglycopeptide beta-1,4-galactosyltransferase
   UDP-α-D-galactose + a β-D-Gal-(1→4)-β-D-GlcNAc-(1→3)-[β-D-GlcNAc-(1→6)]-β-D-Gal-(1→4)-β-D-GlcNAc-R -> an I antigen + UDP + H+  (cytosol)
   Genes: gp_EGW__ZERO____EIGHT____FIVE____SIX____ONE______FOUR____SIX______ONE__ or gp_EGV__NINE____SIX____FOUR____SIX____SIX______FOUR____SIX______ONE__ or gp_EGW__ZERO____TWO____FOUR____SEVEN____FOUR______FOUR____SIX______ONE__ or gp_EGW__ZERO____TWO____FOUR____ZERO____FOUR______FOUR____SIX______ONE__ or gp_EGW__ZERO____EIGHT____SEVEN____SEVEN____FIVE______FOUR____SIX______ONE__ or gp_EGW__ONE____THREE____TWO____FOUR____EIGHT______FOUR____SIX______ONE__ or gp_EGW__ZERO____EIGHT____ONE____ZERO____EIGHT______FOUR____SIX______ONE__ or gp_EGW__ZERO____FIVE____FIVE____ZERO____NINE______FOUR____SIX______ONE__

Subsystem: i antigen and I antigen biosynthesis